AGORA 1.03 Bradyrhizobium elkanii USDA 76: Pentose phosphate pathway
Organism: Bradyrhizobium elkanii USDA 76
26 reactions and 38 genes.

reaction | equation | compartment | EC | gene rule | PMID
Deoxyribokinase | ATP + 2-deoxy-D-ribose => 2-deoxy-D-ribose 5-phosphate(2-) + ADP + H+ | cytosol | 2.7.1.15 | g.32186.CDS.2948 or g.32186.CDS.7556 or g.32186.CDS.4276 | -
beta-D-Glucose-6-phosphateNADP+ 1-oxoreductase | beta-D-glucose 6-phosphate + NADP+ <=> 6-phospho-D-glucono-1,5-lactone + H+ + NADPH | cytosol | 1.1.1.363, 1.1.1.49 | 398525.3.peg.7697 | -
Glucose 6-Phosphate Dehydrogenase | D-Glucose 6-phosphate + NADP+ <=> 6-phospho-D-glucono-1,5-lactone + H+ + NADPH | cytosol | 1.1.1.363, 1.1.1.49 | 398525.3.peg.7697 | -
6-Phosphogluconolactonase | 6-phospho-D-glucono-1,5-lactone + H2O => 6-Phospho-D-gluconate + H+ | cytosol | 3.1.1.31 | 398525.3.peg.7698 | -
6-phosphogluconate dehydratase | 6-Phospho-D-gluconate => 2-Dehydro-3-deoxy-D-gluconate 6-phosphate + H2O | cytosol | 4.2.1.12 | 398525.3.peg.5567 | -
2-dehydro-3-deoxy-phosphogluconate aldolase | 2-Dehydro-3-deoxy-D-gluconate 6-phosphate => Glyceraldehyde 3-phosphate + pyruvate | cytosol | 4.1.2.14, 4.1.2.55 | - | -
Transaldolase | Glyceraldehyde 3-phosphate + Sedoheptulose 7-phosphate <=> D-Erythrose 4-phosphate + D-Fructose 6-phosphate | cytosol | 2.2.1.2 | 398525.3.peg.7695 | -
Sedoheptulose 1,7-bisphosphate D-glyceraldehyde-3-phosphate-lyase | Sedoheptulose 1,7-bisphosphate <=> Dihydroxyacetone phosphate + D-Erythrose 4-phosphate | cytosol | 4.1.2, 4.1.2.13 | (g.32186.CDS.2530 or g.32186.CDS.3972) or g.32186.CDS.2348 | -
Transketolase | D-Erythrose 4-phosphate + D-xylulose 5-phosphate(2-) <=> D-Fructose 6-phosphate + Glyceraldehyde 3-phosphate | cytosol | 2.2.1.1 | 398525.3.peg.2553 or 398525.3.peg.4419 | -
Transketolase | alpha-D-Ribose 5-phosphate + D-xylulose 5-phosphate(2-) <=> Glyceraldehyde 3-phosphate + Sedoheptulose 7-phosphate | cytosol | 2.2.1.1 | 398525.3.peg.2553 or 398525.3.peg.4419 | -
ATPSedoheptulose 7-phosphate 1-phosphotransferase | ATP + Sedoheptulose 7-phosphate => ADP + H+ + Sedoheptulose 1,7-bisphosphate | cytosol | 2.7.1, 2.7.1.11 | g.32186.CDS.3105 | -
Phosphogluconate Dehydrogenase | 6-Phospho-D-gluconate + NADP+ => CO2 + NADPH + D-ribulose 5-phosphate(2-) | cytosol | 1.1.1.351, 1.1.1.44 | 398525.3.peg.7696 | -
Ribulose 5-Phosphate 3-Epimerase | D-ribulose 5-phosphate(2-) <=> D-xylulose 5-phosphate(2-) | cytosol | 5.1.3.1 | g.32186.CDS.6790 or (g.32186.CDS.4828 or g.32186.CDS.8323) | -
D-Xylulose 5-phosphate D-glyceraldehyde-3-phosphate-lyase | phosphate + D-xylulose 5-phosphate(2-) => Acetyl phosphate + Glyceraldehyde 3-phosphate + H2O | cytosol | - | g.32186.CDS.639 or g.32186.CDS.5224 | -
Ribose-5-Phosphate Isomerase | alpha-D-Ribose 5-phosphate <=> D-ribulose 5-phosphate(2-) | cytosol | 5.3.1.6 | 398525.3.peg.4780 | -
phosphogluconate dehydrogenase, NAD-dependent | 6-Phospho-D-gluconate + NAD+ => CO2 + NADH + D-ribulose 5-phosphate(2-) | cytosol | - | 398525.3.peg.956 | -
Glucose dehydrogenase (ubiquinone-8 as acceptor) | D-glucose [extracellular space] + H2O [extracellular space] + Ubiquinone-8 [cytosol] => D-gluconate [extracellular space] + H+ [extracellular space] + Ubiquinol-8 [cytosol] | several | - | g.32186.CDS.1092 or g.32186.CDS.7115 or g.32186.CDS.6567 or g.32186.CDS.6269 | -
beta-D-Glucose:quinone 1-oxoreductase (menaquinone) | beta D-glucose + Menaquinone 8 <=> Gluconolactone + Menaquinol 8 | cytosol | - | 398525.3.peg.1798 or 398525.3.peg.6364 or 398525.3.peg.6782 or 398525.3.peg.7287 | -
D-Glucono-1,5-lactone lactonohydrolase | Gluconolactone + H2O <=> D-gluconate + H+ | cytosol | - | 398525.3.peg.3947 or 398525.3.peg.3965 or 398525.3.peg.8257 or 398525.3.peg.8376 | -
Gluconate dehydratase | D-gluconate => 2-Dehydro-3-deoxy-D-gluconate + H2O | cytosol | - | 398525.3.peg.7652 | -
gluconokinase | ATP + D-gluconate => 6-Phospho-D-gluconate + ADP + H+ | cytosol | 2.7.1.12 | g.32186.CDS.7540 or g.32186.CDS.7540 | -
beta-D-Glucose:quinone 1-oxoreductase (ubiquinone) | beta D-glucose + Ubiquinone-8 <=> Gluconolactone + Ubiquinol-8 | cytosol | - | 398525.3.peg.1798 or 398525.3.peg.6364 or 398525.3.peg.6782 or 398525.3.peg.7287 | -
Ribokinase | ATP + D-ribose => ADP + H+ + alpha-D-Ribose 5-phosphate | cytosol | 2.7.1.15 | g.32186.CDS.2948 or g.32186.CDS.7556 or g.32186.CDS.4276 | -
Phosphoribosylpyrophosphate Synthetase | ATP + alpha-D-Ribose 5-phosphate <=> AMP + H+ + 5-Phospho-alpha-D-ribose 1-diphosphate | cytosol | 2.7.6.1 | g.32186.CDS.262 or g.32186.CDS.2177 | -
D-Ribulokinase | ATP + D-ribulose => ADP + H+ + D-ribulose 5-phosphate(2-) | cytosol | - | g.32186.CDS.7977 | -
L-ribulokinase (L-ribulose) | ATP + L-Ribulose => ADP + H+ + L-Ribulose 5-phosphate | cytosol | 2.7.1.16 | - | -